Path2Models BMID000000142334: Polyketide sugar unit biosynthesis
Organism: Shigella flexneri serotype X (strain 2002017)
4 reactions and 6 genes.
The model assigns no subsystems; reactions are grouped by the KEGG pathway of their KEGG reaction, so a group may be only a fragment of its pathway. Arrows are two-way because the pipeline did not curate directions.

- H(+) + dTDP-4-dehydro-6-deoxy-L-mannose(2-) + NADPH ⇌ NADP(+) + dTDP-6-deoxy-beta-L-mannose in the intracellular. dTDP-6-deoxy-L-talose:NADP+ 4-oxidoreductase (EC 1.1.1.133, 1.1.1.134), encoded by SFxv_2339.
- dTDP-4-dehydro-6-deoxy-L-mannose(2-) ⇌ dTDP-4-dehydro-6-deoxy-alpha-D-glucose in the intracellular. dTDP-4-dehydro-6-deoxy-D-glucose 3,5-epimerase (EC 5.1.3.13), encoded by SFxv_2337.
- H2O + dTDP-4-dehydro-6-deoxy-alpha-D-glucose ⇌ dTDP-alpha-D-glucose in the intracellular. dTDPglucose 4,6-hydro-lyase (EC 4.2.1.46), encoded by SFxv_2340 or SFxv_4208.
- H(+) + diphosphate(3-) + dTDP-alpha-D-glucose ⇌ H(+) + dTTP(3-) + alpha-D-glucose 1-phosphate(2-) in the intracellular. dTTP:alpha-D-glucose-1-phosphate thymidylyltransferase (EC 2.7.7.24, 2.7.7.33), encoded by SFxv_2338 or SFxv_4209.